One subsystem of Path2Models BMID000000140365, a genome-scale metabolic model of Bacillus halodurans (strain ATCC BAA-125 / DSM 18197 / FERM 7344 / JCM 9153 / C-125): 16 reactions and 20 genes.
The model assigns no subsystems; reactions are grouped by the KEGG pathway of their KEGG reaction, so a group may be only a fragment of its pathway. Arrows are two-way because the pipeline did not curate directions.

1. Succinate-semialdehyde:NADP+ oxidoreductase, EC 1.2.1.16, 1.2.1.79
   2 H(+) + succinate(2-) + NADPH <-> 4-oxobutanoate + H2O + NADP(+)  (intracellular)
   Genes: BH0995 or BH3316 or MetaCyc_GJC5_1073_MONOMER or MetaCyc_GJC5_3415_MONOMER

2. Succinate-semialdehyde:NAD+ oxidoreductase, EC 1.2.1.16, 1.2.1.24
   2 H(+) + NADH(2-) + succinate(2-) <-> 4-oxobutanoate + H2O + NAD(+)  (intracellular)
   Genes: BH0995 or BH3316

3. 3,4-dihydroxyphenylethyleneglycol:NAD+ oxidoreductase, EC 1.1.1.1
   3,4-dihydroxyphenylethyleneglycol + NAD(+) <-> H(+) + NADH(2-) + 3,4-dihydroxymandelaldehyde  (intracellular)
   Genes: BH1829 or MetaCyc_GJC5_1913_MONOMER

4. 3,4-Dihydroxymandelaldehyde:NAD+ oxidoreductase, EC 1.2.1.3, 1.2.1.5
   H(+) + H(+) + NADH(2-) + 3,4-dihydroxymandelate <-> 3,4-dihydroxymandelaldehyde + H2O + NAD(+)  (intracellular)
   Genes: MetaCyc_GJC5_590_MONOMER

5. 4-hydroxyphenylacetate,NADH:oxygen oxidoreductase (3-hydroxylating), EC 1.14.14.9
   H2O + (3,4-dihydroxyphenyl)acetate + NAD(+) <-> H(+) + NADH(2-) + dioxygen + 4-hydroxyphenylacetate  (intracellular)
   Genes: BH3836

6. 3-Hydroxyphenylacetate,NADH:oxygen oxidoreductase (3-hydroxylating), EC 1.14.14.9
   H2O + (3,4-dihydroxyphenyl)acetate + NAD(+) <-> H(+) + NADH(2-) + 3-hydroxyphenylacetate + dioxygen  (intracellular)
   Genes: BH3836

7. 4-Hydroxyphenylethanol:NAD+ oxidoreductase, EC 1.1.1.1, 1.1.1.90
   H(+) + NADH(2-) + (4-hydroxyphenyl)acetaldehyde <-> 2-(4-hydroxyphenyl)ethanol + NAD(+)  (intracellular)
   Genes: BH2011 or MetaCyc_GJC5_1913_MONOMER

8. L-Tyrosine:NAD+ oxidoreductase (deaminating), EC 1.4.1.20
   H2O + L-tyrosine zwitterion + NAD(+) <-> H(+) + NADH(2-) + NH4(+) + 3-(4-hydroxyphenyl)pyruvate  (intracellular)
   Genes: BH0218

9. L-tyrosine:2-oxoglutarate aminotransferase, EC 2.6.1.1, 2.6.1.5, 2.6.1.57, 2.6.1.9
   2-oxoglutarate + L-tyrosine zwitterion <-> 3-(4-hydroxyphenyl)pyruvate + L-glutamate  (intracellular)
   Genes: BH1695 or BH2195 or BH1665

10. L-Tyrosine:oxygen oxidoreductase (deaminating), EC 1.4.3.2
   H(+) + H2O + dioxygen + L-tyrosine zwitterion <-> H(+) + NH4(+) + 3-(4-hydroxyphenyl)pyruvate + hydrogen peroxide  (intracellular)
   Genes: BH1665 or BH1695 or BH2195

11. L-tyrosine:pyruvate aminotransferase, EC 2.6.1.58
   pyruvate + L-tyrosine zwitterion <-> 3-(4-hydroxyphenyl)pyruvate + L-alanine zwitterion  (intracellular)
   Genes: BH1665 or BH1695 or BH2195

12. 3,4-Dihydroxyphenylacetaldehyde:NAD+ oxidoreductase, EC 1.2.1.29, 1.2.1.3, 1.2.1.5
   2 H(+) + NADH(2-) + (3,4-dihydroxyphenyl)acetate <-> 3,4-dihydroxyphenylacetaldehyde + H2O + NAD(+)  (intracellular)
   Genes: MetaCyc_GJC5_590_MONOMER

13. 3-Methoxy-4-hydroxyphenylglycolaldehyde:NAD+ oxidoreductase, EC 1.2.1.3, 1.2.1.5
   2 H(+) + NADH(2-) + vanillylmandelate <-> 3-methoxy-4-hydroxyphenylglycolaldehyde + H2O + NAD(+)  (intracellular)
   Genes: MetaCyc_GJC5_590_MONOMER

14. Gentisate:oxygen 1,2-oxidoreductase (decyclizing), EC 1.13.11.4
   H(+) + 3-maleylpyruvate <-> dioxygen + 2,5-dihydroxybenzoate  (intracellular)
   Genes: BH2002 or BH2004 or MetaCyc_GJC5_2086_MONOMER or MetaCyc_GJC5_2088_MONOMER

15. 3-fumarylpyruvate fumarylhydrolase, EC 3.7.1.-, 3.7.1.20, 3.7.1.5
   H2O + 3-fumarylpyruvate <-> H(+) + pyruvate + fumarate(2-)  (intracellular)
   Genes: BH2000

16. R03943, EC 2.1.1.-
   H(+) + S-adenosyl-L-homocysteine + Hordenine <-> S-adenosyl-L-methionine + N-methyltyraminium  (intracellular)
   Genes: BH0897 or BH1828

Genes: BH0995, BH3316, MetaCyc_GJC5_1073_MONOMER, MetaCyc_GJC5_3415_MONOMER, BH1829, MetaCyc_GJC5_1913_MONOMER, BH2000, BH2002, BH2004, MetaCyc_GJC5_2086_MONOMER, MetaCyc_GJC5_2088_MONOMER, BH3836, BH1695, BH2195, BH1665, BH2011, BH0897, BH1828, BH0218, MetaCyc_GJC5_590_MONOMER

Subsystem: Tyrosine metabolism